Results_151006_Anaerobic_0.25_iMM904_NADcorrected_1127_FTHFLm_Rintala_Anaerobic_g_m_n_c (tlawrence3/Tasmanian-Devil): Cofactor and Prosthetic Group Biosynthesis
Organism: Saccharomyces cerevisiae S288C
15 reactions and 5 genes.
The model file names no subsystems; reactions are grouped by the subsystem or pathway that their identifiers have in BiGG, VMH, KEGG or MetaCyc, so a group may be only a fragment of its pathway.

- chorismate → 4_Hydroxybenzoate + Pyruvate in the cytosol. Chorismate pyruvate lyase (EC 4.1.3.40), no gene assigned.
- Dihydropteroate + L_Glutamate → 7 8 Dihydrofolate in the cytosol. Dihydrofolate synthase (EC 6.3.2.12, 6.3.2.17), no gene assigned.
- 2 Amino 4 hydroxy 6 erythro 1 2 3 trihydroxypropyl dihydropteridine triphosphate → Dihydroneopterin_monophosphate in the cytosol. Dihydroneopterin triphosphate pyrophosphatase (EC 3.6.1.67), no gene assigned.
- Isopentenyl_diphosphate ⇌ Dimethylallyl_diphosphate in the cytosol. Isopentenyl-diphosphate D-isomerase (EC 5.3.3.2), encoded by IDI1 [YPL117C].
- Dimethylallyl_diphosphate + Isopentenyl_diphosphate → Geranyl_diphosphate in the cytosol. Dimethylallyltranstransferase (EC 2.5.1.1), encoded by ERG20 [YJL167W].
- Geranyl_diphosphate + Isopentenyl_diphosphate → Farnesyl_diphosphate in the cytosol. Geranyltranstransferase (EC 2.5.1.10), encoded by ERG20 [YJL167W].
- NAD+ → NADP+ in the cytosol. NAD kinase (EC 2.7.1.23), encoded by UTR1 [YJR049C] or YEF1 [YEL041W] or POS5 [YPL188W].
- NADP+ → NAD+ in the cytosol. NADP phosphatase (EC 3.1.3.-, 3.1.3.1, 3.1.3.2), no gene assigned.
- 5 Amino 6 5 phosphoribitylamino uracil → 4 1 D Ribitylamino 5 aminouracil in the cytosol. Pyrimidine phosphatase (EC 3.1.3.-, 3.1.3.104), no gene assigned.
- D 4 Phosphopantothenate + L_Cysteine → N R 4 Phosphopantothenoyl L cysteine in the cytosol. Phosphopantothenate-cysteine ligase (EC 6.3.2.5), no gene assigned.
- N R 4 Phosphopantothenoyl L cysteine → CO2 + Pantetheine 4 phosphate in the cytosol. Phosphopantothenoylcysteine decarboxylase (EC 4.1.1.36), no gene assigned.
- AMP + Pantetheine 4 phosphate → Dephospho_CoA in the cytosol. Pantetheine-phosphate adenylyltransferase (EC 2.7.7.3), no gene assigned.
- Dephospho_CoA → Coenzyme_A in the cytosol. Dephospho-CoA kinase (EC 2.7.1.24), no gene assigned.
- Pyridoxamine 5 phosphate → Pyridoxamine in the cytosol. Hypothetical enyme (EC 3.1.3.74), no gene assigned.
- Pyridoxamine → Pyridoxamine 5 phosphate in the cytosol. Pyridoxamine kinase (EC 2.7.1.35), no gene assigned.

Genes: ERG20, IDI1, UTR1, YEF1, POS5